# Carbon metabolism - Helicobacter pylori BM012A
KEGG pathway heb01200
Organism: Helicobacter pylori BM012A (Prokaryotes > Bacteria > Campylobacterota > Helicobacter)
Projected from a reference pathway through KEGG orthologs, so not all of it need apply to this organism.
Class: Pathway map

Carbon metabolism is the most basic aspect of life. This map presents an overall view of central carbon metabolism, where the number of carbons is shown for each compound denoted by a circle, excluding a cofactor (CoA, CoM, THF, or THMPT) that is replaced by an asterisk. The map contains carbon utilization pathways of glycolysis (map00010), pentose phosphate pathway (map00030), and citrate cycle (map00020), and six known carbon fixation pathways (map00710 and map00720) as well as some pathways of methane metabolism (map00680). The six carbon fixation pathways are: (1) reductive pentose phosphate cycle (Calvin cycle) in plants and cyanobacteria that perform oxygenic photosynthesis, (2) reductive citrate cycle in photosynthetic green sulfur bacteria and some chemolithoautotrophs, (3) 3-hydroxypropionate bi-cycle in photosynthetic green nonsulfur bacteria, two variants of 4-hydroxybutyrate pathways in Crenarchaeota called (4) hydroxypropionate-hydroxybutyrate cycle and (5) dicarboxylate-hydroxybutyrate cycle, and (6) reductive acetyl-CoA pathway in methanogenic bacteria.

Pentose phosphate pathway, non-oxidative phase, fructose-6P => ribose-5P (module M00007, complete in this genome)
Step 1: D-Fructose 6-phosphate + D-Glyceraldehyde 3-phosphate <=> D-Erythrose 4-phosphate + D-Xylulose 5-phosphate (R01067, EC 2.2.1.1). Catalysed by transketolase: U063_1292.
Step 2: D-Erythrose 4-phosphate + D-Fructose 6-phosphate <=> Sedoheptulose 7-phosphate + D-Glyceraldehyde 3-phosphate. Sedoheptulose 7-phosphate + D-Glyceraldehyde 3-phosphate <=> D-Erythrose 4-phosphate + D-Fructose 6-phosphate (R08575, EC 2.2.1.2). Catalysed by transaldolase: U063_1517.
Step 3: Sedoheptulose 7-phosphate + D-Glyceraldehyde 3-phosphate <=> D-Ribose 5-phosphate + D-Xylulose 5-phosphate (R01641, EC 2.2.1.1). Catalysed by transketolase: U063_1292.
Step 4: D-Xylulose 5-phosphate <=> D-Ribulose 5-phosphate. D-Ribulose 5-phosphate <=> D-Xylulose 5-phosphate (R01529, EC 5.1.3.1). Catalysed by ribulose-phosphate 3-epimerase: U063_1570.
Step 5: D-Ribulose 5-phosphate <=> D-Ribose 5-phosphate. D-Ribose 5-phosphate <=> D-Ribulose 5-phosphate (R01056, EC 5.3.1.6). Catalysed by ribose 5-phosphate isomerase B: U063_0879.

Entner-Doudoroff pathway, glucose-6P => glyceraldehyde-3P + pyruvate (module M00008, complete in this genome)
Step 1: beta-D-Glucose 6-phosphate => D-Glucono-1,5-lactone 6-phosphate. beta-D-Glucose 6-phosphate + NADP+ <=> D-Glucono-1,5-lactone 6-phosphate + NADPH + H+ (R02736, EC 1.1.1.363, 1.1.1.49). Catalysed by glucose-6-phosphate 1-dehydrogenase: U063_1417.
Step 2: D-Glucono-1,5-lactone 6-phosphate => 6-Phospho-D-gluconate. D-Glucono-1,5-lactone 6-phosphate + H2O <=> 6-Phospho-D-gluconate (R02035, EC 3.1.1.31). Catalysed by 6-phosphogluconolactonase: U063_1418.
Step 3: 6-Phospho-D-gluconate => 2-Dehydro-3-deoxy-6-phospho-D-gluconate. 6-Phospho-D-gluconate <=> 2-Dehydro-3-deoxy-6-phospho-D-gluconate + H2O (R02036, EC 4.2.1.12). Catalysed by phosphogluconate dehydratase: U063_1416.
Step 4: 2-Dehydro-3-deoxy-6-phospho-D-gluconate <=> D-Glyceraldehyde 3-phosphate + Pyruvate (R05605, EC 4.1.2.14). Catalysed by 2-dehydro-3-deoxyphosphogluconate aldolase / (4S)-4-hydroxy-2-oxoglutarate aldolase: U063_1415.

Citrate cycle, first carbon oxidation, oxaloacetate => 2-oxoglutarate (module M00010, complete in this genome)
Step 1: Oxaloacetate + Acetyl-CoA <=> Citrate. Citrate + CoA <=> Acetyl-CoA + H2O + Oxaloacetate (R00351, EC 2.3.3.1). Catalysed by citrate synthase: U063_0027.
Step 2: Citrate => Isocitrate. Citrate <=> cis-Aconitate + H2O (R01325, EC 4.2.1.3). Catalysed by aconitate hydratase 2 / 2-methylisocitrate dehydratase: U063_1084. Then: Isocitrate <=> cis-Aconitate + H2O (R01900, EC 4.2.1.3). Catalysed by aconitate hydratase 2 / 2-methylisocitrate dehydratase: U063_1084. Alternatively: Citrate <=> Isocitrate (R01324, EC 4.2.1.3). Catalysed by aconitate hydratase 2 / 2-methylisocitrate dehydratase: U063_1084.
Step 3: Isocitrate => 2-Oxoglutarate. Isocitrate + NADP+ <=> Oxalosuccinate + NADPH + H+ (R01899, EC 1.1.1.42). Catalysed by isocitrate dehydrogenase: U063_0028. Then: Oxalosuccinate <=> 2-Oxoglutarate + CO2 (R00268, EC 1.1.1.42). Catalysed by isocitrate dehydrogenase: U063_0028. Alternatively: Isocitrate + NADP+ <=> 2-Oxoglutarate + CO2 + NADPH + H+ (R00267, EC 1.1.1.42). Catalysed by isocitrate dehydrogenase: U063_0028.

Cysteine biosynthesis, serine => cysteine (module M00021, complete in this genome)
Step 1: L-Serine => O-Acetyl-L-serine. L-Serine + Acetyl-CoA <=> O-Acetyl-L-serine + CoA (R00586, EC 2.3.1.30). Catalysed by serine O-acetyltransferase: U063_0136.
Step 2: O-Acetyl-L-serine + Hydrogen sulfide => L-Cysteine. O-Acetyl-L-serine + Hydrogen sulfide <=> L-Cysteine + Acetate (R00897, EC 2.5.1.47). Catalysed by cysteine synthase: U063_0450.

Phosphate acetyltransferase-acetate kinase pathway, acetyl-CoA => acetate (module M00579, complete in this genome)
Step 1: Acetyl-CoA <=> Acetyl phosphate. Acetyl-CoA + Orthophosphate <=> CoA + Acetyl phosphate (R00230, EC 2.3.1.8). Catalysed by phosphate acetyltransferase: U063_0771; phosphate acetyltransferase: U063_0770.
Step 2: Acetyl phosphate <=> Acetate. ATP + Acetate <=> ADP + Acetyl phosphate (R00315, EC 2.7.2.1). Catalysed by acetate kinase: U063_0773.

Reductive pentose phosphate cycle (Calvin cycle) (module M00165, partly present)
Step 1: CO2 + D-Ribulose 1,5-bisphosphate => 3-Phospho-D-glycerate. Reaction R00024. No gene is listed for this step.
Step 2: 3-Phospho-D-glycerate <=> 3-Phospho-D-glyceroyl phosphate. ATP + 3-Phospho-D-glycerate <=> ADP + 3-Phospho-D-glyceroyl phosphate (R01512, EC 2.7.2.3). Catalysed by phosphoglycerate kinase: U063_0263.
Step 3: 3-Phospho-D-glyceroyl phosphate <=> D-Glyceraldehyde 3-phosphate. D-Glyceraldehyde 3-phosphate + Orthophosphate + NAD+ <=> 3-Phospho-D-glyceroyl phosphate + NADH + H+ (R01061, EC 1.2.1.12). Catalysed by glyceraldehyde 3-phosphate dehydrogenase (phosphorylating): U063_0262, U063_0755.
Step 4: D-Glyceraldehyde 3-phosphate <=> Glycerone phosphate (R01015, EC 5.3.1.1). Catalysed by triosephosphate isomerase (TIM): U063_0534.
Step 5: D-Glyceraldehyde 3-phosphate + Glycerone phosphate <=> D-Fructose 1,6-bisphosphate. D-Fructose 1,6-bisphosphate <=> Glycerone phosphate + D-Glyceraldehyde 3-phosphate (R01068, EC 4.1.2.13). Catalysed by fructose-bisphosphate aldolase, class II: U063_0514.
Step 6: D-Fructose 1,6-bisphosphate => D-Fructose 6-phosphate. D-Fructose 1,6-bisphosphate + H2O <=> D-Fructose 6-phosphate + Orthophosphate (R00762, EC 3.1.3.11). Catalysed by fructose-1,6-bisphosphatase I: U063_1571.
Step 7: D-Fructose 6-phosphate + D-Glyceraldehyde 3-phosphate <=> D-Erythrose 4-phosphate + D-Xylulose 5-phosphate. Reaction R01067 (U063_1292), as in step 1 of module M00007.
Step 8: D-Erythrose 4-phosphate + Glycerone phosphate => Sedoheptulose 1,7-bisphosphate. Sedoheptulose 1,7-bisphosphate <=> Glycerone phosphate + D-Erythrose 4-phosphate (R01829, EC 4.1.2.13). Catalysed by fructose-bisphosphate aldolase, class II: U063_0514.
Step 9: From the product of step 7: D-Erythrose 4-phosphate + D-Fructose 6-phosphate <=> Sedoheptulose 7-phosphate + D-Glyceraldehyde 3-phosphate. Reaction R08575 (U063_1517), as in step 2 of module M00007.
Step 10: From the product of step 8: Sedoheptulose 1,7-bisphosphate => Sedoheptulose 7-phosphate. Reaction R01845. No gene is listed for this step.
Step 11: Sedoheptulose 7-phosphate + D-Glyceraldehyde 3-phosphate <=> D-Ribose 5-phosphate + D-Xylulose 5-phosphate. Reaction R01641 (U063_1292), as in step 3 of module M00007.
Step 12: D-Ribose 5-phosphate <=> D-Ribulose 5-phosphate. Reaction R01056 (U063_0879), as in step 5 of module M00007.
Step 13: From the product of step 11: D-Xylulose 5-phosphate <=> D-Ribulose 5-phosphate. Reaction R01529 (U063_1570), as in step 4 of module M00007.
Step 14: D-Ribulose 5-phosphate => D-Ribulose 1,5-bisphosphate. Reaction R01523. No gene is listed for this step.

Pentose phosphate pathway (Pentose phosphate cycle) (module M00004, partly present)
Step 1: beta-D-Glucose 6-phosphate => D-Glucono-1,5-lactone 6-phosphate. Reaction R02736 (U063_1417), as in step 1 of module M00008. Alternatively: beta-D-Glucose 6-phosphate + NAD+ <=> D-Glucono-1,5-lactone 6-phosphate + NADH + H+ (R10907, EC 1.1.1.363). Catalysed by glucose-6-phosphate 1-dehydrogenase: U063_1417.
Step 2: D-Glucono-1,5-lactone 6-phosphate => 6-Phospho-D-gluconate. Reaction R02035 (U063_1418), as in step 2 of module M00008.
Step 3: 6-Phospho-D-gluconate => D-Ribulose 5-phosphate. Reaction R01528 or R10221. No gene is listed for this step.
Step 4: D-Ribulose 5-phosphate <=> D-Xylulose 5-phosphate. Reaction R01529 (U063_1570), as in step 4 of module M00007.
Step 5: From the product of step 3: D-Ribulose 5-phosphate <=> D-Ribose 5-phosphate. Reaction R01056 (U063_0879), as in step 5 of module M00007.
Step 6: D-Ribose 5-phosphate + D-Xylulose 5-phosphate <=> Sedoheptulose 7-phosphate + D-Glyceraldehyde 3-phosphate. Reaction R01641 (U063_1292), as in step 3 of module M00007.
Step 7: Sedoheptulose 7-phosphate + D-Glyceraldehyde 3-phosphate <=> D-Erythrose 4-phosphate + D-Fructose 6-phosphate. Reaction R08575 (U063_1517), as in step 2 of module M00007.
Step 8: D-Erythrose 4-phosphate + D-Xylulose 5-phosphate <=> D-Fructose 6-phosphate + D-Glyceraldehyde 3-phosphate. Reaction R01067 (U063_1292), as in step 1 of module M00007.
Step 9: D-Fructose 6-phosphate <=> alpha-D-Glucose 6-phosphate. alpha-D-Glucose 6-phosphate <=> D-Fructose 6-phosphate (R13199, EC 5.3.1.9). Catalysed by glucose-6-phosphate isomerase: U063_0185.
Step 10: alpha-D-Glucose 6-phosphate <=> beta-D-Glucose 6-phosphate (R02739, EC 5.3.1.9). Catalysed by glucose-6-phosphate isomerase: U063_0185.

Glycolysis (Embden-Meyerhof pathway), glucose => pyruvate (module M00001, partly present)
Step 1: alpha-D-Glucose => alpha-D-Glucose 6-phosphate. ATP + alpha-D-Glucose <=> ADP + alpha-D-Glucose 6-phosphate (R01786, EC 2.7.1.2). Catalysed by glucokinase: U063_1419.
Step 2: alpha-D-Glucose 6-phosphate <=> D-Fructose 6-phosphate. Reaction R13199 (U063_0185), as in step 9 of module M00004.
Step 3: D-Fructose 6-phosphate => D-Fructose 1,6-bisphosphate. Reaction R00756 or R05805. No gene is listed for this step.
Step 4: D-Fructose 1,6-bisphosphate <=> Glycerone phosphate + D-Glyceraldehyde 3-phosphate. Reaction R01068 (U063_0514), as in step 5 of module M00165.
Step 5: Glycerone phosphate <=> D-Glyceraldehyde 3-phosphate. Reaction R01015 (U063_0534), as in step 4 of module M00165.
Step 6: D-Glyceraldehyde 3-phosphate <=> 3-Phospho-D-glyceroyl phosphate. Reaction R01061 (U063_0262, U063_0755), as in step 3 of module M00165.
Step 7: 3-Phospho-D-glyceroyl phosphate <=> 3-Phospho-D-glycerate. Reaction R01512 (U063_0263), as in step 2 of module M00165.
Step 8: 3-Phospho-D-glycerate <=> 2-Phospho-D-glycerate. 2-Phospho-D-glycerate <=> 3-Phospho-D-glycerate (R01518, EC 5.4.2.12). Catalysed by 2,3-bisphosphoglycerate-independent phosphoglycerate mutase: U063_0699.
Step 9: 2-Phospho-D-glycerate <=> Phosphoenolpyruvate. 2-Phospho-D-glycerate <=> Phosphoenolpyruvate + H2O (R00658, EC 4.2.1.11). Catalysed by enolase 1/2/3: U063_0493.
Step 10: Phosphoenolpyruvate => Pyruvate. Reaction R00200. No gene is listed for this step.

Citrate cycle (TCA cycle, Krebs cycle) (module M00009, partly present)
Step 1: Acetyl-CoA + Oxaloacetate <=> Citrate. Reaction R00351 (U063_0027), as in step 1 of module M00010.
Step 2: Citrate => Isocitrate. Reaction R01325 (U063_1084), as in step 2 of module M00010. Then: Reaction R01900 (U063_1084), as in step 2 of module M00010. Alternatively: Reaction R01324 (U063_1084), as in step 2 of module M00010.
Step 3: Isocitrate => 2-Oxoglutarate. Reaction R01899 (U063_0028), as in step 3 of module M00010. Then: Reaction R00268 (U063_0028), as in step 3 of module M00010. Alternatively: Reaction R00267 (U063_0028), as in step 3 of module M00010.
Step 4: 2-Oxoglutarate + Enzyme N6-(lipoyl)lysine => [Dihydrolipoyllysine-residue succinyltransferase] S-succinyldihydrolipoyllysine. Reaction R00621 then R03316 or R01700. No gene is listed for this step.
Step 5: [Dihydrolipoyllysine-residue succinyltransferase] S-succinyldihydrolipoyllysine => Succinyl-CoA + Enzyme N6-(dihydrolipoyl)lysine. Reaction R02570. No gene is listed for this step.
Step 6: Enzyme N6-(dihydrolipoyl)lysine => Enzyme N6-(lipoyl)lysine. Reaction R07618. No gene is listed for this step.
Alternative to steps 4-5: 2-Oxoglutarate <=> Succinyl-CoA. 2 Reduced ferredoxin + Succinyl-CoA + CO2 + 2 H+ <=> 2 Oxidized ferredoxin + 2-Oxoglutarate + CoA (R01197, EC 1.2.7.11, 1.2.7.3). Catalysed by 2-oxoglutarate/2-oxoacid ferredoxin oxidoreductase subunit alpha: U063_0895; 2-oxoglutarate/2-oxoacid ferredoxin oxidoreductase subunit beta: U063_0896; 2-oxoglutarate ferredoxin oxidoreductase subunit delta: U063_0894; 2-oxoglutarate ferredoxin oxidoreductase subunit gamma: U063_0897.
Step 7: Succinyl-CoA <=> Succinate. Reaction R00405 or R00432 or R00727 or R10343. No gene is listed for this step.
Step 8: Succinate <=> Fumarate. Reaction R02164. No gene is listed for this step.
Step 9: Fumarate <=> (S)-Malate. (S)-Malate <=> Fumarate + H2O (R01082, EC 4.2.1.2). Catalysed by fumarate hydratase, class II: U063_0283.
Step 10: (S)-Malate => Oxaloacetate. (S)-Malate + Quinone <=> Oxaloacetate + Hydroquinone (R00361, EC 1.1.5.4). Catalysed by malate dehydrogenase (quinone): U063_0429.

Serine biosynthesis, glycerate-3P => serine (module M00020, partly present)
Step 1: 3-Phospho-D-glycerate => 3-Phosphonooxypyruvate. 3-Phospho-D-glycerate + NAD+ <=> 3-Phosphonooxypyruvate + NADH + H+ (R01513, EC 1.1.1.95). Catalysed by D-3-phosphoglycerate dehydrogenase / 2-oxoglutarate reductase: U063_1369.
Step 2: 3-Phosphonooxypyruvate => O-Phospho-L-serine. Reaction R04173. No gene is listed for this step.
Step 3: O-Phospho-L-serine => L-Serine. O-Phospho-L-serine + H2O <=> L-Serine + Orthophosphate (R00582, EC 3.1.3.3). Catalysed by phosphoserine phosphatase: U063_0956.

Further reactions
Acetyl-CoA => Malonyl-CoA. ATP + Acetyl-CoA + HCO3- <=> ADP + Orthophosphate + Malonyl-CoA (R00742, EC 6.4.1.2). Catalysed by acetyl-CoA carboxylase, biotin carboxylase subunit: U063_1396; acetyl-CoA carboxylase carboxyl transferase subunit alpha: U063_0864; acetyl-CoA carboxylase carboxyl transferase subunit beta: U063_0722; acetyl-CoA carboxylase biotin carboxyl carrier protein: U063_1395.
Acetoacetyl-CoA <=> Acetyl-CoA. 2 Acetyl-CoA <=> CoA + Acetoacetyl-CoA (R00238, EC 2.3.1.9). Catalysed by acetyl-CoA C-acetyltransferase: U063_0994.
Acetyl-CoA <=> Pyruvate. 2 Reduced ferredoxin + Acetyl-CoA + CO2 + 2 H+ <=> 2 Oxidized ferredoxin + Pyruvate + CoA (R01196, EC 1.2.7.1, 1.2.7.11). Catalysed by pyruvate ferredoxin oxidoreductase alpha subunit: U063_1426; pyruvate ferredoxin oxidoreductase beta subunit: U063_1427; pyruvate ferredoxin oxidoreductase delta subunit: U063_1425; pyruvate ferredoxin oxidoreductase gamma subunit: U063_1424; 2-oxoglutarate/2-oxoacid ferredoxin oxidoreductase subunit alpha: U063_0895; 2-oxoglutarate/2-oxoacid ferredoxin oxidoreductase subunit beta: U063_0896.
Pyruvate => Phosphoenolpyruvate. ATP + Pyruvate + H2O <=> AMP + Phosphoenolpyruvate + Orthophosphate (R00199, EC 2.7.9.2). Catalysed by pyruvate, water dikinase: U063_0463.
Acetyl-CoA <=> Pyruvate. Pyruvate + CoA + Oxidized flavodoxin <=> Acetyl-CoA + CO2 + Reduced flavodoxin (R10866, EC 1.2.8.1). Catalysed by pyruvate synthase (flavodoxin) subunit A: U063_1426; pyruvate synthase (flavodoxin) subunit B: U063_1427; pyruvate synthase (flavodoxin) subunit C: U063_1424; pyruvate synthase (flavodoxin) subunit D: U063_1425.
Hydrogen peroxide => Oxygen. 2 Hydrogen peroxide <=> Oxygen + 2 H2O (R00009, EC 1.11.1.6). Catalysed by catalase: U063_1178, U063_1188.
Glycine => L-Serine. 5,10-Methylenetetrahydrofolate + Glycine + H2O <=> Tetrahydrofolate + L-Serine (R00945, EC 2.1.2.1). Catalysed by glycine hydroxymethyltransferase: U063_0525.
Acetate => Acetyl-CoA. ATP + Acetate + CoA <=> AMP + Diphosphate + Acetyl-CoA (R00235, EC 6.2.1.1). Catalysed by acetyl-CoA synthetase: U063_1249.
10-Formyltetrahydrofolate => 5,10-Methenyltetrahydrofolate. 5,10-Methenyltetrahydrofolate + H2O <=> 10-Formyltetrahydrofolate + H+ (R01655, EC 3.5.4.9). Catalysed by methylenetetrahydrofolate dehydrogenase (NADP+) / methenyltetrahydrofolate cyclohydrolase: U063_0882.
5,10-Methenyltetrahydrofolate => 5,10-Methylenetetrahydrofolate. 5,10-Methylenetetrahydrofolate + NADP+ <=> 5,10-Methenyltetrahydrofolate + NADPH (R01220, EC 1.5.1.5). Catalysed by methylenetetrahydrofolate dehydrogenase (NADP+) / methenyltetrahydrofolate cyclohydrolase: U063_0882.
D-Ribose 5-phosphate <=> 5-Phospho-alpha-D-ribose 1-diphosphate. ATP + D-Ribose 5-phosphate <=> AMP + 5-Phospho-alpha-D-ribose 1-diphosphate (R01049, EC 2.7.6.1). Catalysed by ribose-phosphate pyrophosphokinase: U063_1046.
(Z)-But-2-ene-1,2,3-tricarboxylate <=> (2S,3R)-3-Hydroxybutane-1,2,3-tricarboxylate. (2S,3R)-3-Hydroxybutane-1,2,3-tricarboxylate <=> (Z)-But-2-ene-1,2,3-tricarboxylate + H2O (R04425, EC 4.2.1.99). Catalysed by aconitate hydratase 2 / 2-methylisocitrate dehydratase: U063_1084.
alpha-D-Glucose 6-phosphate <=> beta-D-Fructose 6-phosphate (R02740, EC 5.3.1.9). Catalysed by glucose-6-phosphate isomerase: U063_0185.
L-Serine => Ammonia + Pyruvate. L-Serine <=> Pyruvate + Ammonia (R00220, EC 4.3.1.17). Catalysed by L-serine dehydratase: U063_0471.
Formamide => Formate + Ammonia. Formamide + H2O <=> Formate + Ammonia (R00524, EC 3.5.1.49). Catalysed by formamidase: U063_0366.

Modules complete in this genome
Cysteine biosynthesis, serine => cysteine (M00021)
Citrate cycle, first carbon oxidation, oxaloacetate => 2-oxoglutarate (M00010)
PRPP biosynthesis, ribose-5P => PRPP (M00005)
Pentose phosphate pathway, non-oxidative phase, fructose-6P => ribose-5P (M00007)
Entner-Doudoroff pathway, glucose-6P => glyceraldehyde-3P + pyruvate (M00008)
Phosphate acetyltransferase-acetate kinase pathway, acetyl-CoA => acetate (M00579)
Pyruvate oxidation, pyruvate => acetyl-CoA (M00307)
